One subsystem of reduced_model_S9 (LewisLabUCSD/iCHO3K), a genome-scale metabolic model of an organism or community that the file does not name: 3 reactions and 2 genes.

- octanoyl carnitine [cytosol] => octanoyl carnitine [mitochondrion]. C8:0 acylcarnitine transport to mitochondria, encoded by Slc25a20.
- acetyl-coa + l-carnitine <=> coenzyme a + o acetylcarnitine c9h17no4 in the cytosol. carnitine O-acetyltransferase (EC 2.3.1.7), encoded by Crat.
- Malonylcarnitine [cytosol] => Malonylcarnitine [mitochondrion]. Malonyl carnitine transport into mitochondria, encoded by Slc25a20.

Genes: Slc25a20, Crat

Subsystem: CARNITINE SHUTTLE